Sulfur metabolism in Pseudomonas aeruginosa DK2
Subsystem of Path2Models BMID000000142746, a genome-scale metabolic model of Pseudomonas aeruginosa DK2. It holds 13 reactions and 14 genes.
The model assigns no subsystems; reactions are grouped by the KEGG pathway of their KEGG reaction, so a group may be only a fragment of its pathway. Arrows are two-way because the pipeline did not curate directions.

1. O3-acetyl-L-serine:hydrogen-sulfide 2-amino-2-carboxyethyltransferase, EC 2.5.1.47, 2.5.1.49, 2.5.1.65, 4.2.99.8
   acetate + L-cysteine zwitterion <-> O-acetyl-L-serine zwitterion + hydrogen sulfide  (intracellular)
   Genes: PADK2_11105 or PADK2_20375 or PADK2_21045

2. acetyl-CoA:L-serine O-acetyltransferase, EC 2.3.1.30
   CoA + O-acetyl-L-serine zwitterion <-> acetyl-CoA(4-) + L-serine  (intracellular)
   Genes: PADK2_05245

3. O4-succinyl-L-homoserine:hydrogen sulfide S-(3-amino-3-carboxypropyl)transferase, EC 2.5.1.-, 2.5.1.48, 4.2.99.9
   O-succinyl-L-homoserinate(1-) + hydrogen sulfide <-> homocysteine zwitterion + succinate(2-)  (intracellular)
   Genes: PADK2_08800

4. Taurine, 2-oxoglutarate:O2 oxidoreductase (sulfite-forming), EC 1.14.11.17
   CO(2) + ammonioacetaldehyde + succinate(2-) + HSO(3)(-) <-> 2-oxoglutarate + taurine + dioxygen  (intracellular)
   Genes: PADK2_00970 or PADK2_04650 or PADK2_13720

5. hydrogen-sulfide:NADP+ oxidoreductase, EC 1.8.1.2, 1.8.2.2
   3 H2O + 3 NADP(+) + hydrogen sulfide <-> 3 H(+) + 3 NADPH + HSO(3)(-)  (intracellular)
   Genes: PADK2_16475 or PADK2_23495

6. adenosine 3',5'-bisphosphate,sulfite:oxidized-thioredoxin oxidoreductase (3'-phosphoadenosine-5'-phosphosulfate -forming), EC 1.8.4.8
   H(+) + thioredoxin disulfide + adenosine 3',5'-bisphosphate + HSO(3)(-) <-> thioredoxin + 3'-phosphoadenosine-5'-phosphosulfate  (intracellular)
   Genes: PADK2_16905

7. ATP:adenylylsulfate 3'-phosphotransferase, EC 2.7.1.25
   H(+) + 3'-phosphoadenosine-5'-phosphosulfate + ADP <-> adenosine 5'-phosphosulfate + ATP  (intracellular)
   Genes: PADK2_23140 or PADK2_27385

8. ATP:sulfate adenylyltransferase, EC 2.7.7.4
   H(+) + ATP + sulfate <-> diphosphate(3-) + adenosine 5'-phosphosulfate  (intracellular)
   Genes: PADK2_23140 or PADK2_23145

9. 3'-Phospho-5'-adenylyl sulfate 3'-phosphohydrolase, EC 3.1.3.7
   H2O + 3'-phosphoadenosine-5'-phosphosulfate <-> adenosine 5'-phosphosulfate + phosphate  (intracellular)
   Genes: PADK2_27385 or PADK2_23140

10. ADP:sulfate adenylyltransferase, EC 2.7.7.5
   H(+) + sulfate + ADP <-> adenosine 5'-phosphosulfate + phosphate  (intracellular)
   Genes: PADK2_23140 or PADK2_23145

11. Adenylylsulfate sulfohydrolase, EC 3.6.2.1
   H2O + adenosine 5'-phosphosulfate <-> 2 H(+) + AMP + sulfate  (intracellular)
   Genes: PADK2_23140 or PADK2_23145

12. Hydrogen-sulfide:ferredoxin oxidoreductase, EC 1.8.7.1
   8 H(+) + 3 reduced ferredoxin + HSO(3)(-) <-> 3 oxidized ferredoxin + 3 H2O + hydrogen sulfide  (intracellular)
   Genes: PADK2_16475 or PADK2_23495

13. hydrogen-sulfide:acceptor oxidoreductase, EC 1.8.99.1
   3 H2O + hydrogen sulfide + an oxidized electron acceptor <-> 6 H(+) + AH2 + HSO(3)(-)  (intracellular)
   Genes: PADK2_16475 or PADK2_23495